One subsystem of 07_mko_biomass_model (xinlia/BuildGEM), a genome-scale metabolic model of Methylomonas koyamae: 7 reactions.
The model file names no subsystems; reactions are grouped by the subsystem or pathway that their identifiers have in BiGG, VMH, KEGG or MetaCyc, so a group may be only a fragment of its pathway.

reaction | equation | compartment | EC | gene rule | PMID
Guanylate cyclase | GTP -> 3',5'-Cyclic GMP + H+ + Diphosphate | cytosol | 4.6.1.1, 4.6.1.2 | - | -
Guanosine 3'-diphosphate 5'-triphosphate 5'-phosphohydrolase | Guanosine 3'-diphosphate 5'-triphosphate + H2O <-> 2 H+ + Phosphate + Guanosine 3',5'-bis(diphosphate) | cytosol | 3.6.1.11, 3.6.1.40 | - | -
Adenine phosphoribosyltransferase | 5-Amino-1-(5-Phospho-D-ribosyl)imidazole-4-carboxamide + Diphosphate <-> C04051 + 5-Phospho-alpha-D-ribose 1-diphosphate | cytosol | 2.4.2.7 | - | -
GMP:diphosphate 5-phospho-alpha-D-ribosyltransferase | Guanine + H+ + 5-Phospho-alpha-D-ribose 1-diphosphate -> GMP + Diphosphate | cytosol | 2.4.2.22, 2.4.2.7, 2.4.2.8 | - | -
Nucleoside diphosphate kinase  ATPIDP | IDP + ATP <-> ADP + ITP | cytosol | 2.7.4.6 | - | -
ATP:nucleoside-diphosphate phosphotransferase | Nucleoside diphosphate + ATP <-> Nucleoside triphosphate + ADP | cytosol | 2.7.4.6 | - | -
FGAM cyclo-ligase | ATP + N2-Formyl-N1-(5-phospho-D-ribosyl)glycinamide -> 5-amino-1-(5-phospho-D-ribosyl)imidazole + ADP + Phosphate | cytosol | 6.3.3.1 | - | -

Subsystem: Purine metabolism